Inositol phosphate metabolism in Escherichia coli H730
Subsystem of AGORA2 Escherichia coli H730, a genome-scale metabolic model of Escherichia coli H730, version 2.01. It holds 11 reactions and 10 genes.

- H2O + 1-phosphatidyl-1D-myo-inositol 3,4-bisphosphate(5-) => 1-phosphatidyl-1D-myo-inositol 3-phosphate(3-) + phosphate in the cytosol. 1-Phosphatidyl-1D-Myo-Inositol-3, 4-Bisphosphate 4-Phosphohydrolase (EC 3.1.3.66), encoded by ESSG_RS23195. Rhea 17196; KEGG R07299.
- ATP + 1D-myo-inositol 1,4,5-trisphosphate(6-) => ADP + H+ + 1D-myo-inositol 1,3,4,5-tetrakisphosphate(8-) in the cytosol. Inositol-1, 4, 5-Trisphosphate 3-Kinase, encoded by WP_000570537.1 or ESSG_RS17415. MetaNetX MNXR101564.
- H2O + 1D-myo-inositol 1,3,4,5-tetrakisphosphate(8-) => 1D-myo-inositol 1,3,4-trisphosphate(6-) + phosphate in the cytosol. Inositol-1, 3, 4, 5-Trisphosphate 5-Phosphatase, encoded by WP_000589409.1. MetaNetX MNXR100889.
- H2O + 1D-myo-inositol 1,4,5-trisphosphate(6-) => (1R,2R,3R,4R,5R,6S)-2,3,5,6-tetrahydroxy-4-(phosphonatooxy)cyclohexyl phosphate + phosphate in the cytosol. Inositol-1, 4, 5-Trisphosphate 5-Phosphatase, encoded by WP_000589409.1. MetaNetX MNXR101565.
- H2O + 1D-myo-inositol 1-phosphate(2-) => myo-inositol + phosphate in the cytosol. Myo-Inositol 1-Phosphatase (EC 3.1.3.25), encoded by ESSG_RS06665. Rhea 27673; KEGG R01185; MetaNetX MNXR101570.
- H2O + 1D-myo-Inositol 3,4-bisphosphate => 1D-myo-inositol 3-phosphate(2-) + phosphate in the cytosol. Inositol-3, 4-Bisphosphate 4-Phosphatase (EC 3.1.3.66), encoded by ESSG_RS23195. MetaNetX MNXR100776.
- H2O + 1D-myo-inositol 3-phosphate(2-) => myo-inositol + phosphate in the cytosol. Myo-Inositol 3-Phosphatase (EC 3.1.3.25), encoded by ESSG_RS06665. Rhea 30742; KEGG R01187; MetaNetX MNXR101574.
- H2O + 1D-myo-inositol 4-phosphate(2-) => myo-inositol + phosphate in the cytosol. Myo-Inositol 4-Phosphatase (EC 3.1.3.25), encoded by ESSG_RS06665. Rhea 30738; KEGG R01186; MetaNetX MNXR101579.
- H2O + myo-inositol hexakisphosphate(12-) <=> myo-inositol 1,3,4,5,6-pentakisphosphate(10-) + phosphate in the cytosol. myo-Inositol-hexakisphosphate 6-phosphohydrolase, encoded by WP_001132955.1 or ESSG_RS22305.
- H2O + 1-phosphatidyl-1D-myo-inositol 3,4,5-trisphosphate(7-) <=> phosphatidylinositol 4,5-bisphosphate + phosphate in the cytosol. Phosphatidylinositol-3,4,5-trisphosphate 3-phosphohydrolase, encoded by WP_000491522.1.
- ATP + 1-phosphatidyl-1D-myo-inositol 4-phosphate(3-) <=> ADP + H+ + phosphatidylinositol 4,5-bisphosphate in the cytosol. ATP:1-phosphatidyl-1D-myo-inositol-4-phosphate 5-phosphotransferase, encoded by WP_000818618.1 or WP_000193393.1.

Genes: ESSG_RS23195, WP_000589409.1, WP_000570537.1, ESSG_RS17415, ESSG_RS06665, WP_001132955.1, ESSG_RS22305, WP_000491522.1, WP_000818618.1, WP_000193393.1